One subsystem of KBase model GCF_000019225.1, a genome-scale metabolic model of Cellvibrio japonicus Ueda107: 17 reactions and 19 genes.
The model file names no subsystems; reactions are grouped by the subsystem or pathway that their identifiers have in BiGG, VMH, KEGG or MetaCyc, so a group may be only a fragment of its pathway.

1. ATP:L-aspartate 4-phosphotransferase, EC 2.7.2.4
   ATP + L-Aspartate <-> ADP + 4-Phospho-L-aspartate  (cytosol)
   Genes: CJA_RS06670
   KEGG R00480

2. L-Aspartate-4-semialdehyde:NADP+ oxidoreductase (phosphorylating), EC 1.2.1.11
   NADPH + H+ + 4-Phospho-L-aspartate -> NADP + Phosphate + L-Aspartate4-semialdehyde  (cytosol)
   Genes: CJA_RS08510
   KEGG R02291

3. L-Homoserine:NAD+ oxidoreductase, EC 1.1.1.3
   NAD + L-Homoserine <-> NADH + H+ + L-Aspartate4-semialdehyde  (cytosol)
   Genes: CJA_RS07035
   KEGG R01773

4. L-Homoserine:NADP+ oxidoreductase, EC 1.1.1.3
   NADP + L-Homoserine <-> NADPH + H+ + L-Aspartate4-semialdehyde  (cytosol)
   Genes: CJA_RS07035
   KEGG R01775

5. glycine:oxygen oxidoreductase (deaminating), EC 1.4.3.19, 1.4.3.2, 1.4.3.3
   H2O + O2 + Glycine -> NH3 + H2O2 + Glyoxalate  (cytosol)
   Genes: CJA_RS10235
   KEGG R00366

6. ATP:L-homoserine O-phosphotransferase, EC 2.7.1.39
   ATP + L-Homoserine <-> ADP + H+ + O-Phospho-L-homoserine  (cytosol)
   Genes: CJA_RS09925
   KEGG R01771

7. O-phospho-L-homoserine phosphate-lyase (adding water;L-threonine-forming), EC 4.2.3.1, 4.2.99.2
   H2O + O-Phospho-L-homoserine -> Phosphate + L-Threonine  (cytosol)
   Genes: CJA_RS07040
   KEGG R01466

8. L-threonine ammonia-lyase (2-oxobutanoate-forming), EC 4.3.1.19
   L-Threonine -> NH3 + 2-Oxobutyrate  (cytosol)
   Genes: CJA_RS01170
   KEGG R00996

9. O-phospho-L-serine phosphohydrolase, EC 3.1.3.3
   H2O + phosphoserine -> Phosphate + L-Serine  (cytosol)
   Genes: CJA_RS14225 and CJA_RS02280 and CJA_RS09925
   KEGG R00582

10. 5,10-Methylenetetrahydrofolate:glycine hydroxymethyltransferase, EC 2.1.2.1
   H2O + Glycine + 5-10-Methylenetetrahydrofolate <-> L-Serine + Tetrahydrofolate  (cytosol)
   Genes: CJA_RS13065
   KEGG R00945

11. L-Serine:pyruvate aminotransferase, EC 2.6.1.51
   Pyruvate + L-Serine <-> L-Alanine + Hydroxypyruvate  (cytosol)
   Genes: CJA_RS02825
   KEGG R00585

12. L-serine hydro-lyase [adding 1-C-(indol-3-yl)glycerol 3-phosphate; L-tryptophan and glyceraldehyde-3-phosphate-forming], EC 4.2.1.20
   L-Serine + Indoleglycerol phosphate -> H2O + L-Tryptophan + Glyceraldehyde3-phosphate  (cytosol)
   Genes: CJA_RS08530 and CJA_RS08535
   KEGG R02722

13. S-aminomethyldihydrolipoylprotein:(6S)-tetrahydrofolate aminomethyltransferase (ammonia-forming), EC 2.1.2.10
   Tetrahydrofolate + S-Aminomethyldihydrolipoylprotein -> NH3 + 5-10-Methylenetetrahydrofolate + Dihydrolipolprotein  (cytosol)
   Genes: CJA_RS02070 and CJA_RS02065
   KEGG R04125

14. dihydrolipoylprotein:NAD+ oxidoreductase, EC 1.8.1.4
   NAD + Dihydrolipolprotein <-> NADH + H+ + Lipoylprotein  (cytosol)
   Genes: (CJA_RS02065 and CJA_RS05205) or CJA_RS02065
   KEGG R03815

15. glycine:lipoylprotein oxidoreductase (decarboxylating and acceptor-aminomethylating), EC 1.4.4.2
   Glycine + H+ + Lipoylprotein -> CO2 + S-Aminomethyldihydrolipoylprotein  (cytosol)
   Genes: CJA_RS05205
   KEGG R03425

16. 3-Phospho-D-glycerate:NAD+ 2-oxidoreductase, EC 1.1.1.95
   NAD + 3-Phosphoglycerate <-> NADH + H+ + 3-Phosphonooxypyruvate  (cytosol)
   Genes: CJA_RS01135 and CJA_RS05260
   KEGG R01513

17. 3-Phosphoserine:2-oxoglutarate aminotransferase, EC 2.6.1.52
   2-Oxoglutarate + phosphoserine <-> L-Glutamate + 3-Phosphonooxypyruvate  (cytosol)
   Genes: CJA_RS05255
   KEGG R04173

Genes: CJA_RS02065, CJA_RS05205, CJA_RS06670, CJA_RS13065, CJA_RS10235, CJA_RS07035, CJA_RS08510, CJA_RS01170, CJA_RS02825, CJA_RS09925, CJA_RS14225, CJA_RS02280, CJA_RS07040, CJA_RS01135, CJA_RS05260, CJA_RS02070, CJA_RS08530, CJA_RS08535, CJA_RS05255

Subsystem: Glycine, serine and threonine metabolism